# Metabolic pathways - Microbacterium jiangjiandongii (part 3 of 3)
KEGG pathway mji01100
Organism: Microbacterium jiangjiandongii (Prokaryotes > Bacteria > Actinomycetota > Microbacterium)
Projected from a reference pathway through KEGG orthologs, so not all of it need apply to this organism.
Only part of this genome's gene assignments is listed here.

Further reactions
- Pyruvate <=> Acetyl-CoA. Acetyl-CoA + Formate <=> CoA + Pyruvate (R00212, EC 2.3.1.54). Catalysed by formate C-acetyltransferase: pflB (QNO14_04015).
- Pyruvate <=> Acetate. Pyruvate + Ubiquinone + H2O <=> Acetate + Ubiquinol + CO2 (R03145, EC 1.2.5.1). Catalysed by pyruvate dehydrogenase (quinone): poxB (QNO14_04930).
- 3-Sulfino-L-alanine <=> Hypotaurine. 3-Sulfino-L-alanine <=> Hypotaurine + CO2 (R02466, EC 4.1.1.15). Catalysed by glutamate decarboxylase: QNO14_04030.
- Taurine <=> L-Cysteate. L-Cysteate <=> Taurine + CO2 (R01682, EC 4.1.1.15). Catalysed by glutamate decarboxylase: QNO14_04030.
- Phosphoenolpyruvate <=> Pyruvate. Nucleoside triphosphate + Pyruvate <=> NDP + Phosphoenolpyruvate (R02320, EC 2.7.1.40). Catalysed by pyruvate kinase: pyk.
- Enolpyruvoyl-2-diphospho-5'-guanosine <=> Dehydro coenzyme F420-0. Enolpyruvoyl-2-diphospho-5'-guanosine + 7,8-Didemethyl-8-hydroxy-5-deazariboflavin <=> GMP + Dehydro coenzyme F420-0 (R12648, EC 2.7.8.28). Catalysed by LPPG:FO 2-phospho-L-lactate transferase: cofD.
- Oxaloacetate <=> L-Aspartate. L-Aspartate + H2O + Oxygen <=> Oxaloacetate + Ammonia + Hydrogen peroxide (R00357, EC 1.4.3.16). Catalysed by L-aspartate oxidase: nadB.
- 2-Oxoglutarate <=> Succinyl-CoA. 2-Oxoglutarate + CoA + NAD+ <=> Succinyl-CoA + CO2 + NADH + H+ (R08549, EC 1.2.1.105). Catalysed by dihydrolipoyl dehydrogenase: lpdA.
- D-Glutamate <=> D-Glutamine. D-Glutamine + H2O <=> D-Glutamate + Ammonia (R01579, EC 3.5.1.2). Catalysed by phosphoribosylformylglycinamidine synthase subunit PurQ / glutaminase: purQ.
- 2-Hydroxy-6-oxoocta-2,4,7-trienoate <=> 3-Vinylcatechol. 3-Vinylcatechol + Oxygen <=> 2-Hydroxy-6-oxoocta-2,4,7-trienoate (R05404, EC 1.13.11.2). Catalysed by catechol 2,3-dioxygenase: QNO14_05460.
- 2-Methylprop-2-enoyl-CoA <=> (S)-3-Hydroxyisobutyryl-CoA. 2-Methylprop-2-enoyl-CoA + H2O <=> (S)-3-Hydroxyisobutyryl-CoA (R04224, EC 4.2.1.17). Catalysed by enoyl-CoA hydratase: QNO14_13565.
- (S)-Methylmalonate semialdehyde <=> L-3-Aminoisobutanoate. L-3-Aminoisobutanoate + 2-Oxoglutarate <=> (S)-Methylmalonate semialdehyde + L-Glutamate (R04188, EC 2.6.1.22). Catalysed by 4-aminobutyrate aminotransferase / (S)-3-amino-2-methylpropionate transaminase / 5-aminovalerate transaminase: gabT.
- 2-Phenylacetamide <=> Phenylacetic acid. 2-Phenylacetamide + H2O <=> Phenylacetic acid + Ammonia (R02540, EC 3.5.1.4). Catalysed by amidase: QNO14_02080.
- L-Phenylalanine <=> 2-Phenylacetamide. L-Phenylalanine + Oxygen <=> 2-Phenylacetamide + CO2 (R00698, EC 1.11.1.21). Catalysed by catalase-peroxidase: katG (QNO14_03415).
- Mandelonitrile <=> Prunasin. Prunasin + H2O <=> Mandelonitrile + D-Glucose (R02558, EC 3.2.1.21). Catalysed by beta-glucosidase: QNO14_13175; beta-glucosidase: QNO14_00440, QNO14_06670.
- Prunasin <=> Amygdalin. Prunasin + D-Glucose <=> Amygdalin + H2O (R02985, EC 3.2.1.21). Catalysed by beta-glucosidase: QNO14_13175; beta-glucosidase: QNO14_00440, QNO14_06670.
- Quercetin <=> Isoquercitrin. Isoquercitrin + H2O <=> Quercetin + beta-D-Glucose (R13065, EC 3.2.1.21). Catalysed by beta-glucosidase: QNO14_13175; beta-glucosidase: QNO14_00440, QNO14_06670.
- 4-Coumaryl alcohol <=> p-Hydroxyphenyl lignin (R04007, EC 1.11.1.21). Catalysed by catalase-peroxidase: katG.
- Coniferyl alcohol <=> Guaiacyl lignin (R02596, EC 1.11.1.21). Catalysed by catalase-peroxidase: katG.
- Sinapyl alcohol <=> Syringyl lignin (R03919, EC 1.11.1.21). Catalysed by catalase-peroxidase: katG.
- Itaconate <=> Itaconyl-CoA. ATP + Itaconate + CoA <=> ADP + Orthophosphate + Itaconyl-CoA (R02404, EC 6.2.1.5). Catalysed by succinyl-CoA synthetase alpha subunit: sucD; succinyl-CoA synthetase beta subunit: sucC.
- D-Fructose 6-phosphate <=> D-Fructose 1,6-bisphosphate. Diphosphate + D-Fructose 6-phosphate <=> Orthophosphate + D-Fructose 1,6-bisphosphate (R00764, EC 2.7.1.90). Catalysed by ATP-dependent phosphofructokinase / diphosphate-dependent phosphofructokinase: QNO14_04230.
- GDP <=> GTP. GTP + Pyruvate <=> GDP + Phosphoenolpyruvate (R00430, EC 2.7.1.40). Catalysed by pyruvate kinase: pyk.
- Guanine <=> GMP. GMP + Diphosphate <=> Guanine + 5-Phospho-alpha-D-ribose 1-diphosphate (R01229, EC 2.4.2.8). Catalysed by hypoxanthine phosphoribosyltransferase: hpt (QNO14_00905).
- Xanthine <=> Xanthosine 5'-phosphate. Xanthosine 5'-phosphate + Diphosphate <=> Xanthine + 5-Phospho-alpha-D-ribose 1-diphosphate (R02142, EC 2.4.2.8). Catalysed by hypoxanthine phosphoribosyltransferase: hpt.
- Xanthosine <=> Xanthine. Xanthosine + Orthophosphate <=> Xanthine + alpha-D-Ribose 1-phosphate (R02297, EC 2.4.2.1). Catalysed by purine-nucleoside phosphorylase: deoD.
- dGTP <=> dGMP. dGTP + H2O <=> dGMP + Diphosphate (R01855, EC 3.6.1.-). Catalysed by XTP/dITP diphosphohydrolase: rdgB (QNO14_08400).
- dGTP <=> Deoxyguanosine. dGTP + H2O <=> Deoxyguanosine + Triphosphate (R01856, EC 3.1.5.1). Catalysed by dGTPase: QNO14_07080.
- Deoxyguanosine <=> Guanine. Deoxyguanosine + Orthophosphate <=> Guanine + 2-Deoxy-D-ribose 1-phosphate (R01969, EC 2.4.2.1). Catalysed by purine-nucleoside phosphorylase: deoD.
- Tetrahydrofolate <=> 10-Formyltetrahydrofolate. 10-Formyltetrahydrofolate + H2O <=> Formate + Tetrahydrofolate (R00944, EC 3.5.1.10). Catalysed by formyltetrahydrofolate deformylase: purU (QNO14_14175).
- Tetrahydrofolate <=> 10-Formyltetrahydrofolate. L-Methionyl-tRNA + 10-Formyltetrahydrofolate <=> Tetrahydrofolate + N-Formylmethionyl-tRNA (R03940, EC 2.1.2.9). Catalysed by methionyl-tRNA formyltransferase: fmt (QNO14_06165).
- Tetrahydrofolate <=> 5,10-Methenyltetrahydrofolate. 5'-Phosphoribosylglycinamide + 5,10-Methenyltetrahydrofolate + H2O <=> 5'-Phosphoribosyl-N-formylglycinamide + Tetrahydrofolate (R04326, EC 2.1.2.2). Catalysed by phosphoribosylglycinamide formyltransferase 1: purN.
- Adenylyl sulfate <=> P1,P4-Bis(5'-adenosyl)tetraphosphate. Adenylyl sulfate + ATP <=> Sulfate + P1,P4-Bis(5'-adenosyl)tetraphosphate (R01618, EC 2.7.7.53). Catalysed by ATP adenylyltransferase: QNO14_06385.
- Adenosine <=> Adenine. Adenosine + Orthophosphate <=> Adenine + alpha-D-Ribose 1-phosphate (R01561, EC 2.4.2.1). Catalysed by purine-nucleoside phosphorylase: deoD.
- AMP <=> Adenine. AMP + Diphosphate <=> Adenine + 5-Phospho-alpha-D-ribose 1-diphosphate (R00190, EC 2.4.2.7). Catalysed by adenine phosphoribosyltransferase: QNO14_00405.
- P1,P4-Bis(5'-adenosyl)tetraphosphate <=> ADP. ADP + ATP <=> Orthophosphate + P1,P4-Bis(5'-adenosyl)tetraphosphate (R00126, EC 2.7.7.53). Catalysed by ATP adenylyltransferase: QNO14_06385.
- dATP <=> dADP. dATP + Pyruvate <=> dADP + Phosphoenolpyruvate (R01138, EC 2.7.1.40). Catalysed by pyruvate kinase: pyk.
- Deoxyadenosine <=> Adenine. Deoxyadenosine + Orthophosphate <=> Adenine + 2-Deoxy-D-ribose 1-phosphate (R02557, EC 2.4.2.1). Catalysed by purine-nucleoside phosphorylase: deoD.
- 1-(5'-Phosphoribosyl)-5-amino-4-imidazolecarboxamide <=> 5-Amino-4-imidazolecarboxyamide. 1-(5'-Phosphoribosyl)-5-amino-4-imidazolecarboxamide + Diphosphate <=> 5-Amino-4-imidazolecarboxyamide + 5-Phospho-alpha-D-ribose 1-diphosphate (R04378, EC 2.4.2.7). Catalysed by adenine phosphoribosyltransferase: QNO14_00405.
- Hypoxanthine <=> Deoxyinosine. Deoxyinosine + Orthophosphate <=> Hypoxanthine + 2-Deoxy-D-ribose 1-phosphate (R02748, EC 2.4.2.1). Catalysed by purine-nucleoside phosphorylase: deoD.
- IMP <=> Hypoxanthine. IMP + Diphosphate <=> Hypoxanthine + 5-Phospho-alpha-D-ribose 1-diphosphate (R01132, EC 2.4.2.8). Catalysed by hypoxanthine phosphoribosyltransferase: hpt.
- Dimethylallyl diphosphate <=> tRNA containing 6-isopentenyladenosine. Dimethylallyl diphosphate + tRNA adenine <=> Diphosphate + tRNA containing 6-isopentenyladenosine (R01122, EC 2.5.1.75). Catalysed by tRNA dimethylallyltransferase: miaA (QNO14_04470).
- 3-Methyl-2-oxobutanoic acid <=> L-Valine. L-Valine + Pyruvate <=> 3-Methyl-2-oxobutanoic acid + L-Alanine (R01215, EC 2.6.1.66). Catalysed by alanine-synthesizing transaminase: QNO14_03485.
- 3-Methyl-2-oxobutanoic acid <=> [Dihydrolipoyllysine-residue (2-methylpropanoyl)transferase] S-(2-methylpropanoyl)dihydrolipoyllysine. 3-Methyl-2-oxobutanoic acid + Enzyme N6-(lipoyl)lysine <=> [Dihydrolipoyllysine-residue (2-methylpropanoyl)transferase] S-(2-methylpropanoyl)dihydrolipoyllysine + CO2 (R01701, EC 1.2.4.4). Catalysed by 2-oxoisovalerate dehydrogenase E1 component subunit beta: QNO14_05790.
- 2-Oxobutanoate <=> Propanoyl-CoA. 2-Oxobutanoate + CoA <=> Propanoyl-CoA + Formate (R06987, EC 2.3.1.54). Catalysed by formate C-acetyltransferase: pflB.
- 2-Oxobutanoate <=> 2-(alpha-Hydroxypropyl)thiamine diphosphate. 2-Oxobutanoate + Thiamin diphosphate <=> 2-(alpha-Hydroxypropyl)thiamine diphosphate + CO2 (R10996, EC 1.2.4.4). Catalysed by 2-oxoisovalerate dehydrogenase E1 component subunit beta: QNO14_05790.
- 2-(alpha-Hydroxypropyl)thiamine diphosphate <=> Enzyme N6-(S-propyldihydrolipoyl)lysine. 2-(alpha-Hydroxypropyl)thiamine diphosphate + Enzyme N6-(lipoyl)lysine <=> Enzyme N6-(S-propyldihydrolipoyl)lysine + Thiamin diphosphate (R10997, EC 1.2.4.4). Catalysed by 2-oxoisovalerate dehydrogenase E1 component subunit beta: QNO14_05790.
- (S)-3-Methyl-2-oxopentanoic acid <=> [Dihydrolipoyllysine-residue (2-methylpropanoyl)transferase] S-(2-methylbutanoyl)dihydrolipoyllysine. (S)-3-Methyl-2-oxopentanoic acid + Enzyme N6-(lipoyl)lysine <=> [Dihydrolipoyllysine-residue (2-methylpropanoyl)transferase] S-(2-methylbutanoyl)dihydrolipoyllysine + CO2 (R04225, EC 1.2.4.4). Catalysed by 2-oxoisovalerate dehydrogenase E1 component subunit beta: QNO14_05790.
- alpha-D-Glucose <=> D-Fructose (R00878, EC 5.3.1.5). Catalysed by xylose isomerase: xylA (QNO14_01510).
- D-Fructose 1-phosphate <=> Glycerone phosphate. D-Fructose 1-phosphate <=> Glycerone phosphate + D-Glyceraldehyde (R02568, EC 4.1.2.13). Catalysed by fructose-bisphosphate aldolase, class II: fbaA.
- D-Fructose 1-phosphate <=> D-Fructose 1,6-bisphosphate. ATP + D-Fructose 1-phosphate <=> ADP + D-Fructose 1,6-bisphosphate (R13203, EC 2.7.1.56). Catalysed by 1-phosphofructokinase: QNO14_08010.
- CDP <=> CMP. ATP + CMP <=> ADP + CDP (R00512, EC 2.7.4.25). Catalysed by CMP/dCMP kinase: cmk (QNO14_04740).
- dCTP <=> dUTP. dCTP + H2O <=> dUTP + Ammonia (R02325, EC 3.5.4.13). Catalysed by dCTP deaminase: dcd (QNO14_14530).
- dUDP <=> dUMP. ATP + dUMP <=> ADP + dUDP (R02098, EC 2.7.4.9). Catalysed by dTMP kinase: tmk.
- L-Serine <=> 5,10-Methylenetetrahydromethanopterin. L-Serine + 5,6,7,8-Tetrahydromethanopterin <=> 5,10-Methylenetetrahydromethanopterin + Glycine + H2O (R09099, EC 2.1.2.1). Catalysed by glycine hydroxymethyltransferase: glyA.
- Uroporphyrinogen I <=> Coproporphyrinogen I. Uroporphyrinogen I <=> Coproporphyrinogen I + 4 CO2 (R04972, EC 4.1.1.37). Catalysed by uroporphyrinogen decarboxylase: hemE.
- Heme <=> Heme O. Heme + H2O + trans,trans-Farnesyl diphosphate <=> Heme O + Diphosphate (R07411, EC 2.5.1.141). Catalysed by heme o synthase: QNO14_05615.
- Hydroxyproline <=> L-1-Pyrroline-3-hydroxy-5-carboxylate. Hydroxyproline + NAD+ <=> L-1-Pyrroline-3-hydroxy-5-carboxylate + NADH + H+ (R03291, EC 1.5.1.2). Catalysed by pyrroline-5-carboxylate reductase: proC.
- Hydroxyproline <=> L-1-Pyrroline-3-hydroxy-5-carboxylate. Hydroxyproline + NADP+ <=> L-1-Pyrroline-3-hydroxy-5-carboxylate + NADPH + H+ (R03293, EC 1.5.1.2). Catalysed by pyrroline-5-carboxylate reductase: proC.
- alpha-D-Ribose 1-phosphate <=> D-Ribose 5-phosphate (R01057, EC 5.4.2.2). Catalysed by phosphoglucomutase: pgm.
- UMP <=> Uracil. UMP + Diphosphate <=> Uracil + 5-Phospho-alpha-D-ribose 1-diphosphate (R00966, EC 2.4.2.9). Catalysed by uracil phosphoribosyltransferase: upp (QNO14_12190); pyrimidine operon attenuation protein / uracil phosphoribosyltransferase: pyrR (QNO14_06220).
- Thiamin diphosphate <=> Thiamin monophosphate. Thiamin diphosphate + H2O <=> Thiamin monophosphate + Orthophosphate (R00615, EC 3.6.1.-). Catalysed by ribosome biogenesis GTPase / thiamine phosphate phosphatase: rsgA.
- Links Ubiquinol and Ubiquinone. 2 Ubiquinol + Oxygen + 4 H+ <=> 2 Ubiquinone + 2 H2O + 4 H+ (R11325, EC 7.1.1.7). Catalysed by cytochrome bd ubiquinol oxidase subunit II: cydB (QNO14_11450).
- UDP-N-acetylmuramoyl-L-alanyl-gamma-D-glutamyl-meso-2,6-diaminopimelate <=> UDP-N-acetylmuramoyl-L-alanyl-D-glutamyl-6-carboxy-L-lysyl-D-alanyl-D-alanine. ATP + UDP-N-acetylmuramoyl-L-alanyl-gamma-D-glutamyl-meso-2,6-diaminopimelate + D-Alanyl-D-alanine <=> ADP + Orthophosphate + UDP-N-acetylmuramoyl-L-alanyl-D-glutamyl-6-carboxy-L-lysyl-D-alanyl-D-alanine (R04617, EC 6.3.2.10). Catalysed by UDP-N-acetylmuramoyl-tripeptide--D-alanyl-D-alanine ligase: murF (QNO14_05240).
- UDP-N-acetylmuramoyl-L-alanyl-D-glutamyl-6-carboxy-L-lysyl-D-alanyl-D-alanine <=> Undecaprenyl-diphospho-N-acetylmuramoyl-L-alanyl-D-glutamyl-meso-2,6-diaminopimeloyl-D-alanyl-D-alanine. UDP-N-acetylmuramoyl-L-alanyl-D-glutamyl-6-carboxy-L-lysyl-D-alanyl-D-alanine + di-trans,poly-cis-Undecaprenyl phosphate <=> UMP + Undecaprenyl-diphospho-N-acetylmuramoyl-L-alanyl-D-glutamyl-meso-2,6-diaminopimeloyl-D-alanyl-D-alanine (R05630, EC 2.7.8.13). Catalysed by phospho-N-acetylmuramoyl-pentapeptide-transferase: mraY (QNO14_05245).
- Undecaprenyl-diphospho-N-acetylmuramoyl-L-alanyl-D-glutamyl-meso-2,6-diaminopimeloyl-D-alanyl-D-alanine <=> Undecaprenyl-diphospho-N-acetylmuramoyl-(N-acetylglucosamine)-L-alanyl-D-glutamyl-meso-2,6-diaminopimeloyl-D-alanyl-D-alanine. Undecaprenyl-diphospho-N-acetylmuramoyl-L-alanyl-D-glutamyl-meso-2,6-diaminopimeloyl-D-alanyl-D-alanine + UDP-N-acetyl-alpha-D-glucosamine <=> Undecaprenyl-diphospho-N-acetylmuramoyl-(N-acetylglucosamine)-L-alanyl-D-glutamyl-meso-2,6-diaminopimeloyl-D-alanyl-D-alanine + UDP (R05032, EC 2.4.1.227). Catalysed by UDP-N-acetylglucosamine--N-acetylmuramyl-(pentapeptide) pyrophosphoryl-undecaprenol N-acetylglucosamine transferase: murG (QNO14_05260).
- Sucrose <=> D-Glucose + D-Fructose. Sucrose + H2O <=> D-Fructose + D-Glucose (R00801, EC 3.2.1.20). Catalysed by alpha-glucosidase: QNO14_00400.
- alpha,alpha'-Trehalose 6-phosphate <=> alpha,alpha-Trehalose. alpha,alpha'-Trehalose 6-phosphate + H2O <=> alpha,alpha-Trehalose + Orthophosphate (R02778, EC 3.1.3.12). Catalysed by trehalose 6-phosphate phosphatase: otsB (QNO14_08150).
- Cellobiose <=> D-Glucose. Cellobiose + H2O <=> 2 D-Glucose (R00306, EC 3.2.1.21). Catalysed by beta-glucosidase: QNO14_13175; beta-glucosidase: QNO14_00440, QNO14_06670.
- Cellodextrin <=> Cellobiose. Cellodextrin + (n-2) H2O <=> (n-2) D-Glucose + Cellobiose (R02887, EC 3.2.1.21). Catalysed by beta-glucosidase: QNO14_13175; beta-glucosidase: QNO14_00440, QNO14_06670.
- beta-D-Glucoside <=> D-Glucose. beta-D-Glucoside + H2O <=> D-Glucose + ROH (R03527, EC 3.2.1.21). Catalysed by beta-glucosidase: QNO14_13175; beta-glucosidase: QNO14_00440, QNO14_06670.
- L-Arabinose <=> L-Ribulose (R01761, EC 5.3.1.4). Catalysed by L-arabinose isomerase: araA (QNO14_12555).
- (Indol-3-yl)acetamide <=> Indole-3-acetate. (Indol-3-yl)acetamide + H2O <=> Indole-3-acetate + Ammonia (R03096, EC 3.5.1.4). Catalysed by amidase: QNO14_02080.
- 3-Hydroxyanthranilate <=> Cinnavalininate. 2 3-Hydroxyanthranilate + 4 Oxygen <=> Cinnavalininate + 2 Superoxide + 2 Hydrogen peroxide + 2 H+ (R02670, EC 1.11.1.21, 1.11.1.6). Catalysed by catalase: QNO14_05525, QNO14_11430; catalase-peroxidase: katG.
- Nicotinate D-ribonucleotide <=> Deamino-NAD+. Deamino-NAD+ + H2O <=> AMP + Nicotinate D-ribonucleotide (R03004, EC 3.6.1.22). Catalysed by NAD+ diphosphatase: nudC (QNO14_08560).
- Nicotinate D-ribonucleoside <=> Nicotinate. Nicotinate D-ribonucleoside + Orthophosphate <=> Nicotinate + alpha-D-Ribose 1-phosphate + H+ (R02295, EC 2.4.2.1). Catalysed by purine-nucleoside phosphorylase: deoD.
- NAD+ <=> NADP+. NADPH + NAD+ + H+ <=> NADP+ + NADH + H+ (R13176, EC 7.1.1.1). Catalysed by proton-translocating NAD(P)+ transhydrogenase subunit beta: pntB (QNO14_14250).
- dGDP <=> dGTP. dGTP + Pyruvate <=> dGDP + Phosphoenolpyruvate (R01858, EC 2.7.1.40). Catalysed by pyruvate kinase: pyk.
- dGDP <=> dGMP. ATP + dGMP <=> ADP + dGDP (R02090, EC 2.7.4.8). Catalysed by guanylate kinase: gmk.
- dCDP <=> dCMP. ATP + dCMP <=> ADP + dCDP (R01665, EC 2.7.4.25). Catalysed by CMP/dCMP kinase: cmk.
- Links Enzyme N6-(lipoyl)lysine + 4-Methyl-2-oxopentanoate and [Dihydrolipoyllysine-residue (2-methylpropanoyl)transferase] S-(3-methylbutanoyl)dihydrolipoyllysine. 4-Methyl-2-oxopentanoate + Enzyme N6-(lipoyl)lysine <=> [Dihydrolipoyllysine-residue (2-methylpropanoyl)transferase] S-(3-methylbutanoyl)dihydrolipoyllysine + CO2 (R01702, EC 1.2.4.4). Catalysed by 2-oxoisovalerate dehydrogenase E1 component subunit beta: QNO14_05790.
- L-Alanine <=> Pyruvate. L-Alanine + NAD+ + H2O <=> Pyruvate + Ammonia + NADH + H+ (R00396, EC 1.4.1.1). Catalysed by alanine dehydrogenase: ald (QNO14_03980).
- L-Alanine <=> D-Alanine (R00401, EC 5.1.1.1). Catalysed by alanine racemase: alr (QNO14_02420).
- 2,3-Dihydroxytoluene <=> 2-Hydroxy-6-keto-2,4-heptadienoate. 2,3-Dihydroxytoluene + Oxygen <=> 2-Hydroxy-6-keto-2,4-heptadienoate (R04089, EC 1.13.11.2). Catalysed by catechol 2,3-dioxygenase: QNO14_05460.
- 4-Guanidinobutanamide <=> 4-Guanidinobutanoate. 4-Guanidinobutanamide + H2O <=> 4-Guanidinobutanoate + Ammonia (R03180, EC 3.5.1.4). Catalysed by amidase: QNO14_02080.
- Indole <=> L-Tryptophan. L-Serine + Indole <=> L-Tryptophan + H2O (R00674, EC 4.2.1.20). Catalysed by tryptophan synthase alpha chain: trpA.
- Pyridoxamine phosphate <=> Pyridoxamine. ATP + Pyridoxamine <=> ADP + Pyridoxamine phosphate (R02493, EC 2.7.1.35). Catalysed by pyridoxine kinase: pdxY.
- O-Phospho-L-serine <=> L-Cysteine. O-Phospho-L-serine + Hydrogen sulfide <=> L-Cysteine + Orthophosphate (R07274, EC 2.5.1.47). Catalysed by cysteine synthase: cysK.
- Urea <=> HCO3-. Urea + 2 H2O <=> HCO3- + 2 Ammonia (R13420, EC 3.5.1.5). Catalysed by urease subunit alpha: ureC (QNO14_12085); urease subunit gamma: QNO14_12100.
- (S)-Ureidoglycine <=> Glycine. (S)-Ureidoglycine + Glyoxylate <=> Glycine + Oxalureate (R10908, EC 2.6.1.112). Catalysed by (S)-ureidoglycine---glyoxylate transaminase: QNO14_00360.
- ADP-glucose <=> alpha-Maltose 1-phosphate. ADP-glucose + D-Glucose 1-phosphate <=> ADP + alpha-Maltose 1-phosphate (R11530, EC 2.4.1.342). Catalysed by alpha-maltose-1-phosphate synthase: glgA (QNO14_05745).
- Maltose <=> D-Glucose. Maltose + H2O <=> 2 D-Glucose (R00028, EC 3.2.1.20). Catalysed by alpha-glucosidase: QNO14_00400.
- Naringenin <=> Naringenin 7-O-beta-D-glucoside. Naringenin 7-O-beta-D-glucoside + H2O <=> Naringenin + beta-D-Glucose (R13081, EC 3.2.1.21). Catalysed by beta-glucosidase: QNO14_13175; beta-glucosidase: QNO14_00440, QNO14_06670.
- (S)-4-Hydroxymandelonitrile <=> Dhurrin. Dhurrin + H2O <=> (S)-4-Hydroxymandelonitrile + beta-D-Glucose (R10035, EC 3.2.1.21). Catalysed by beta-glucosidase: QNO14_13175; beta-glucosidase: QNO14_00440, QNO14_06670.
- Propanoate <=> Propanoyl-CoA. ATP + Propanoate + CoA <=> AMP + Diphosphate + Propanoyl-CoA (R00925, EC 6.2.1.1). Catalysed by acetyl-CoA synthetase: acs.
- D-Tagatose 6-phosphate <=> D-Tagatose 1,6-bisphosphate. D-Tagatose 6-phosphate + ATP <=> D-Tagatose 1,6-bisphosphate + ADP (R03236, EC 2.7.1.11). Catalysed by ATP-dependent phosphofructokinase / diphosphate-dependent phosphofructokinase: QNO14_04230.
- Putrescine <=> N-Acetylputrescine. Acetyl-CoA + Putrescine <=> CoA + N-Acetylputrescine (R01154, EC 2.3.1.57). Catalysed by diamine N-acetyltransferase: QNO14_02805.
- D-Galactose <=> D-Tagatose (R13545, EC 5.3.1.4). Catalysed by L-arabinose isomerase: araA.
- sn-Glycerol 3-phosphate <=> Glycerone phosphate. sn-Glycerol 3-phosphate + NAD+ <=> Glycerone phosphate + NADH + H+ (R00842, EC 1.1.1.94). Catalysed by glycerol-3-phosphate dehydrogenase (NAD(P)+): QNO14_07945.
- sn-Glycerol 3-phosphate <=> Glycerone phosphate. sn-Glycerol 3-phosphate + NADP+ <=> Glycerone phosphate + NADPH + H+ (R00844, EC 1.1.1.94). Catalysed by glycerol-3-phosphate dehydrogenase (NAD(P)+): QNO14_07945.
- sn-Glycerol 3-phosphate <=> Glycerol. ATP + Glycerol <=> ADP + sn-Glycerol 3-phosphate (R00847, EC 2.7.1.30). Catalysed by glycerol kinase: glpK (QNO14_02990).
- N-Acetyl-D-glucosamine 6-phosphate <=> D-Glucosamine 6-phosphate. N-Acetyl-D-glucosamine 6-phosphate + H2O <=> D-Glucosamine 6-phosphate + Acetate (R02059, EC 3.5.1.25). Catalysed by N-acetylglucosamine-6-phosphate deacetylase: nagA (QNO14_02840).
- N-Acetyl-D-glucosamine 6-phosphate <=> N-Acetylmuramic acid 6-phosphate. (R)-Lactate + N-Acetyl-D-glucosamine 6-phosphate <=> N-Acetylmuramic acid 6-phosphate + H2O (R08555, EC 4.2.1.126). Catalysed by N-acetylmuramic acid 6-phosphate etherase: murQ (QNO14_13790).
- Taurocholate <=> Cholic acid. Taurocholate + H2O <=> Cholic acid + Taurine (R02797, EC 3.5.1.24). Catalysed by choloylglycine hydrolase: bsh (QNO14_07130).
- Glycocholate <=> Cholic acid. Glycocholate + H2O <=> Cholic acid + Glycine (R05835, EC 3.5.1.24). Catalysed by choloylglycine hydrolase: bsh.
- CDP-diacylglycerol <=> Phosphatidylglycerophosphate. CDP-diacylglycerol + sn-Glycerol 3-phosphate <=> CMP + Phosphatidylglycerophosphate (R01801, EC 2.7.8.5). Catalysed by CDP-diacylglycerol---glycerol-3-phosphate 3-phosphatidyltransferase: pgsA (QNO14_04435).
- Cardiolipin <=> Phosphatidylglycerol. 2 Phosphatidylglycerol <=> Cardiolipin + Glycerol (R07390, EC 2.7.8.-). Catalysed by cardiolipin synthase A/B: cls (QNO14_01045).
- D-Glucose 6-phosphate <=> D-Fructose 6-phosphate (R00771, EC 5.3.1.9). Catalysed by glucose-6-phosphate isomerase: pgi.
- Cys-Gly <=> Glycine + L-Cysteine. Cys-Gly + H2O <=> L-Cysteine + Glycine (R00899, EC 3.4.11.2). Catalysed by aminopeptidase N: pepN (QNO14_06505), pepN (QNO14_07535).
- R-S-Cysteinylglycine <=> S-Substituted L-cysteine. R-S-Cysteinylglycine + H2O <=> S-Substituted L-cysteine + Glycine (R04951, EC 3.4.11.2). Catalysed by aminopeptidase N: pepN.
- Glutathione disulfide <=> Glutathione. Hydrogen peroxide + 2 Glutathione <=> Glutathione disulfide + 2 H2O (R00274, EC 1.11.1.9). Catalysed by glutathione peroxidase: QNO14_07090.
- Peptide <=> L-Proline. Peptide + H2O <=> L-Proline + Peptide (R00135, EC 3.4.11.5). Catalysed by proline iminopeptidase: pip (QNO14_00825).
- ITP <=> IMP. ITP + H2O <=> IMP + Diphosphate (R00720, EC 3.6.1.66). Catalysed by XTP/dITP diphosphohydrolase: rdgB.
- ITP <=> IDP. ATP + IDP <=> ADP + ITP (R00722, EC 2.7.4.6). Catalysed by nucleoside-diphosphate kinase: ndk.
- 1,4-beta-D-Xylan <=> D-Xylose. D-Xylose + 1,4-beta-D-Xylan <=> 1,4-beta-D-Xylan + H2O (R01433, EC 3.2.1.37). Catalysed by xylan 1,4-beta-xylosidase: QNO14_08800.
- D-Xylose <=> D-Xylulose (R01432, EC 5.3.1.5). Catalysed by xylose isomerase: xylA.
- D-Xylose <=> Xylitol. Xylitol + Oxygen <=> D-Xylose + Hydrogen peroxide (R07152, EC 1.1.3.41). Catalysed by alditol oxidase: QNO14_13230.
- Nicotinamide-beta-riboside <=> Nicotinamide. Nicotinamide-beta-riboside + Orthophosphate <=> Nicotinamide + alpha-D-Ribose 1-phosphate (R02294, EC 2.4.2.1). Catalysed by purine-nucleoside phosphorylase: deoD.
- Nicotinamide D-ribonucleotide <=> NAD+. NAD+ + H2O <=> AMP + Nicotinamide D-ribonucleotide (R00103, EC 3.6.1.22). Catalysed by NAD+ diphosphatase: nudC.
- Nicotinamide D-ribonucleotide <=> NAD+. ATP + Nicotinamide D-ribonucleotide <=> Diphosphate + NAD+ (R00137, EC 2.7.7.18). Catalysed by nicotinate-nucleotide adenylyltransferase: nadD.
- L-Rhamnose <=> L-Rhamnulose (R02437, EC 5.3.1.14). Catalysed by L-rhamnose isomerase / sugar isomerase: rhaI (QNO14_13255).
- Deoxyuridine <=> Uracil. Deoxyuridine + Orthophosphate <=> Uracil + 2-Deoxy-D-ribose 1-phosphate (R02484, EC 2.4.2.1). Catalysed by purine-nucleoside phosphorylase: deoD.
- beta-D-Fructose 6-phosphate <=> alpha-D-Glucose 6-phosphate. alpha-D-Glucose 6-phosphate <=> beta-D-Fructose 6-phosphate (R02740, EC 5.3.1.9). Catalysed by glucose-6-phosphate isomerase: pgi.
- 2-Deoxy-D-ribose 5-phosphate <=> D-Glyceraldehyde 3-phosphate. 2-Deoxy-D-ribose 5-phosphate <=> D-Glyceraldehyde 3-phosphate + Acetaldehyde (R01066, EC 4.1.2.4). Catalysed by deoxyribose-phosphate aldolase: deoC (QNO14_04190).
- 3-Oxoacyl-[acyl-carrier protein] <=> (3R)-3-Hydroxyacyl-[acyl-carrier protein]. (3R)-3-Hydroxyacyl-[acyl-carrier protein] + NADP+ <=> 3-Oxoacyl-[acyl-carrier protein] + NADPH + H+ (R02767, EC 1.1.1.100). Catalysed by 3-oxoacyl-[acyl-carrier protein] reductase: fabG.
- UDP-N-acetylmuramoyl-L-alanine <=> UDP-N-acetylmuramoyl-L-alanyl-D-glutamate. ATP + UDP-N-acetylmuramoyl-L-alanine + D-Glutamate <=> ADP + Orthophosphate + UDP-N-acetylmuramoyl-L-alanyl-D-glutamate (R02783, EC 6.3.2.9). Catalysed by UDP-N-acetylmuramoylalanine--D-glutamate ligase: murD (QNO14_05250).
- UDP-N-acetylmuramoyl-L-alanyl-gamma-D-glutamyl-L-lysine <=> UDPMurNAc(oyl-L-Ala-D-gamma-Glu-L-Lys-D-Ala-D-Ala). ATP + UDP-N-acetylmuramoyl-L-alanyl-gamma-D-glutamyl-L-lysine + D-Alanyl-D-alanine <=> ADP + Orthophosphate + UDPMurNAc(oyl-L-Ala-D-gamma-Glu-L-Lys-D-Ala-D-Ala) (R04573, EC 6.3.2.10). Catalysed by UDP-N-acetylmuramoyl-tripeptide--D-alanyl-D-alanine ligase: murF.
- UDPMurNAc(oyl-L-Ala-D-gamma-Glu-L-Lys-D-Ala-D-Ala) <=> MurAc(oyl-L-Ala-D-gamma-Glu-L-Lys-D-Ala-D-Ala)-diphospho-undecaprenol. UDPMurNAc(oyl-L-Ala-D-gamma-Glu-L-Lys-D-Ala-D-Ala) + di-trans,poly-cis-Undecaprenyl phosphate <=> UMP + MurAc(oyl-L-Ala-D-gamma-Glu-L-Lys-D-Ala-D-Ala)-diphospho-undecaprenol (R05629, EC 2.7.8.13). Catalysed by phospho-N-acetylmuramoyl-pentapeptide-transferase: mraY.
- MurAc(oyl-L-Ala-D-gamma-Glu-L-Lys-D-Ala-D-Ala)-diphospho-undecaprenol <=> Undecaprenyl-diphospho-N-acetylmuramoyl-(N-acetylglucosamine)-L-alanyl-gamma-D-glutamyl-L-lysyl-D-alanyl-D-alanine. MurAc(oyl-L-Ala-D-gamma-Glu-L-Lys-D-Ala-D-Ala)-diphospho-undecaprenol + UDP-N-acetyl-alpha-D-glucosamine <=> Undecaprenyl-diphospho-N-acetylmuramoyl-(N-acetylglucosamine)-L-alanyl-gamma-D-glutamyl-L-lysyl-D-alanyl-D-alanine + UDP (R05662, EC 2.4.1.227). Catalysed by UDP-N-acetylglucosamine--N-acetylmuramyl-(pentapeptide) pyrophosphoryl-undecaprenol N-acetylglucosamine transferase: murG.
- XTP <=> Xanthosine 5'-phosphate. XTP + H2O <=> Xanthosine 5'-phosphate + Diphosphate (R02720, EC 3.6.1.66). Catalysed by XTP/dITP diphosphohydrolase: rdgB.
- Pantetheine <=> Pantetheine 4'-phosphate. ATP + Pantetheine <=> ADP + Pantetheine 4'-phosphate (R02971, EC 2.7.1.33). Catalysed by type I pantothenate kinase: coaA.
- UDP-N-acetylmuramoyl-L-alanine <=> UDP-N-acetylmuramate. ATP + UDP-N-acetylmuramate + L-Alanine <=> ADP + Orthophosphate + UDP-N-acetylmuramoyl-L-alanine (R03193, EC 6.3.2.8). Catalysed by UDP-N-acetylmuramate--alanine ligase: murC (QNO14_05265).
- Carbamate <=> Carbamoyl phosphate. ATP + Carbamate <=> ADP + Carbamoyl phosphate (R01395, EC 6.3.5.5). Catalysed by carbamoyl-phosphate synthase large subunit: carB; carbamoyl-phosphate synthase small subunit: carA.
- Glutaminyl-tRNA <=> L-Glutamyl-tRNA(Gln). Glutaminyl-tRNA + L-Glutamate + Orthophosphate + ADP <=> L-Glutamyl-tRNA(Gln) + L-Glutamine + ATP + H2O (R03905, EC 6.3.5.7). Catalysed by aspartyl-tRNA(Asn)/glutamyl-tRNA(Gln) amidotransferase subunit A: gatA (QNO14_07645); aspartyl-tRNA(Asn)/glutamyl-tRNA(Gln) amidotransferase subunit B: gatB (QNO14_07640); aspartyl-tRNA(Asn)/glutamyl-tRNA(Gln) amidotransferase subunit C: gatC (QNO14_07650).
- 3-Hydroxyisovaleryl-CoA <=> 3-Methylcrotonyl-CoA. 3-Hydroxyisovaleryl-CoA <=> 3-Methylcrotonyl-CoA + H2O (R04137, EC 4.2.1.17). Catalysed by enoyl-CoA hydratase: QNO14_13565.
- (2S,3S)-3-Hydroxy-2-methylbutanoyl-CoA <=> 2-Methylbut-2-enoyl-CoA. (2S,3S)-3-Hydroxy-2-methylbutanoyl-CoA <=> 2-Methylbut-2-enoyl-CoA + H2O (R04204, EC 4.2.1.17). Catalysed by enoyl-CoA hydratase: QNO14_13565.
- L-Selenomethionine <=> Selenomethionyl-tRNA(Met). ATP + L-Selenomethionine + tRNA(Met) <=> AMP + Diphosphate + Selenomethionyl-tRNA(Met) (R04773, EC 6.1.1.10). Catalysed by methionyl-tRNA synthetase: metG (QNO14_09460).
- 4-Chlorocatechol <=> 5-Chloro-2-hydroxymuconic semialdehyde. 4-Chlorocatechol + Oxygen <=> 5-Chloro-2-hydroxymuconic semialdehyde (R05406, EC 1.13.11.2). Catalysed by catechol 2,3-dioxygenase: QNO14_05460.
- (R)-Lipoate <=> Lipoyl-AMP. ATP + (R)-Lipoate <=> Diphosphate + Lipoyl-AMP (R07770, EC 6.3.1.20). Catalysed by lipoate---protein ligase: QNO14_13195.
- Linamarin <=> Acetone cyanohydrin. Linamarin + H2O <=> Acetone cyanohydrin + beta-D-Glucose (R10040, EC 3.2.1.21). Catalysed by beta-glucosidase: QNO14_13175; beta-glucosidase: QNO14_00440, QNO14_06670.
- (R)-Lipoate <=> Enzyme N6-(lipoyl)lysine. ATP + (R)-Lipoate + [Lipoyl-carrier protein]-L-lysine <=> Protein N6-(lipoyl)lysine + AMP + Diphosphate (R11143, EC 6.3.1.20). Catalysed by lipoate---protein ligase: QNO14_13195.
- (R)-Lipoate <=> Lipoylprotein. ATP + (R)-Lipoate + Glycine cleavage system H <=> Lipoylprotein + AMP + Diphosphate (R12433, EC 6.3.1.20). Catalysed by lipoate---protein ligase: QNO14_13195.
- Dihydrolipoate <=> Dihydrolipoyl-AMP. ATP + Dihydrolipoate <=> Dihydrolipoyl-AMP + Diphosphate (R12434). Catalysed by lipoate---protein ligase: QNO14_13195.
- Daidzin <=> Daidzein. Daidzin + H2O <=> Daidzein + beta-D-Glucose (R13051, EC 3.2.1.21). Catalysed by beta-glucosidase: QNO14_13175; beta-glucosidase: QNO14_00440, QNO14_06670.
- Acyl-[acyl-carrier protein] + Malonyl-[acyl-carrier protein] <=> 3-Oxoacyl-[acyl-carrier protein] + CO2 + Acyl-carrier protein (R02768, EC 2.3.1.179). Catalysed by 3-oxoacyl-[acyl-carrier-protein] synthase II: QNO14_06995.

Other genes on the map
- atpB (QNO14_03905): F-type H+-transporting ATPase subunit a [K02108]
- atpE (QNO14_03910): F-type H+-transporting ATPase subunit c [K02110]
- atpA (QNO14_03925): F-type H+/Na+-transporting ATPase subunit alpha [K02111; EC 7.1.2.2, 7.2.2.1]
- atpD (QNO14_03935): F-type H+/Na+-transporting ATPase subunit beta [K02112; EC 7.1.2.2, 7.2.2.1]
- ctaD (QNO14_05370): cytochrome c oxidase subunit I [K02274; EC 7.1.1.9]
- ctaD (QNO14_08925): cytochrome c oxidase subunit I [K02274; EC 7.1.1.9]
- coxB (QNO14_05365): cytochrome c oxidase subunit II [K02275; EC 7.1.1.9]
- QNO14_05235: penicillin-binding protein 2 [K03587; EC 3.4.16.4]
- QNO14_05395: Rieske 2Fe-2S domain-containing protein [K03890; EC 7.1.1.8]

Modules complete in this genome
- Valine/isoleucine biosynthesis, pyruvate => valine / 2-oxobutanoate => isoleucine (M00019)
- Serine biosynthesis, glycerate-3P => serine (M00020)
- Cysteine biosynthesis, serine => cysteine (M00021)
- C10-C20 isoprenoid biosynthesis, bacteria (M00364)
- C10-C20 isoprenoid biosynthesis, archaea (M00365)
- Histidine biosynthesis, PRPP => histidine (M00026)
- Ornithine biosynthesis, glutamate => ornithine (M00028)
- De novo purine biosynthesis, PRPP + glutamine => IMP (M00048)
- Adenine ribonucleotide biosynthesis, IMP => ADP,ATP (M00049)
- Deoxyribonucleotide biosynthesis, ADP/GDP/CDP/UDP => dATP/dGTP/dCTP/dUTP (M00053)
- beta-Oxidation, acyl-CoA synthesis (M00086)
- Succinate dehydrogenase, prokaryotes (M00149)
- Citrate cycle, first carbon oxidation, oxaloacetate => 2-oxoglutarate (M00010)
- Citrate cycle, second carbon oxidation, 2-oxoglutarate => oxaloacetate (M00011)
- Glyoxylate cycle (M00012)
- Glycolysis, core module involving three-carbon compounds (M00002)
- Gluconeogenesis, oxaloacetate => fructose-6P (M00003)
- Pentose phosphate pathway, oxidative phase, glucose-6P => ribulose-5P (M00006)
- Glycolysis (Embden-Meyerhof pathway), glucose => pyruvate (M00001)
- Pentose phosphate pathway, non-oxidative phase, fructose-6P => ribose-5P (M00007)
- Proline biosynthesis, glutamate => proline (M00015)
- Lysine biosynthesis, succinyl-DAP pathway, aspartate => lysine (M00016)
- Coenzyme A biosynthesis, pantothenate => CoA (M00120)
- C5 isoprenoid biosynthesis, non-mevalonate pathway (M00096)
- Cytochrome bc1 complex respiratory unit (M00151)
- Cytochrome c oxidase, prokaryotes (M00155)
- UDP-Glc biosynthesis, Glc => UDP-Glc (M00549)
- Glycine cleavage system (M00621)
- Galactose degradation, Leloir pathway, galactose => alpha-D-glucose-1P (M00632)
- UDP-Gal biosynthesis, Gal => UDP-Gal (M00554)
- Isoleucine biosynthesis, threonine => 2-oxobutanoate => isoleucine (M00570)
- F-type ATPase, prokaryotes and chloroplasts (M00157)
- Phosphate acetyltransferase-acetate kinase pathway, acetyl-CoA => acetate (M00579)
- Leucine biosynthesis, 2-oxoisovalerate => 2-oxoisocaproate (M00432)
- Pyruvate oxidation, pyruvate => acetyl-CoA (M00307)
- Arginine biosynthesis, ornithine => arginine (M00844)
- dTDP-L-Rha biosynthesis, Glc-1P => dTDP-L-Rha (M00793)
- Pyrimidine deoxyribonucleotide biosynthesis, UDP => dTTP (M00938)
- UDP-GlcNAc biosynthesis, prokaryotes, Fru-6P => UDP-GlcNAc (M00909)
- UDP-MurNAc biosynthesis, Fru-6P => UDP-MurNAc (M00995)
- Ornithine-ammonia cycle (M00978)
- UDP-Galf biosynthesis, UDP-Glc => UDP-Galf (M01004)
- Methylcitrate cycle (M00982)
- GDP-Man biosynthesis, Fru-6P => GDP-Man (M01000)
